A KEGG organism pathway
Organism: Listeria monocytogenes serotype 7 SLCC2482 (Prokaryotes > Bacteria > Bacilli > Listeria)
The steps and any description are KEGG's general ones. This genome's genes are matched to them by orthology.

## Reaction sequence 1
1) D-Glucose 1-phosphate => dTDP-glucose. dTTP + D-Glucose 1-phosphate <=> Diphosphate + dTDP-glucose (R02328, EC 2.7.7.24). Catalysed by glucose-1-phosphate thymidylyltransferase: rfbA (LMOSLCC2482_1124).
2) dTDP-glucose => dTDP-4-oxo-6-deoxy-D-glucose. dTDP-glucose <=> dTDP-4-oxo-6-deoxy-D-glucose + H2O (R06513, EC 4.2.1.46). Catalysed by dTDP-glucose 4,6-dehydratase: LMOSLCC2482_1127.
3) dTDP-4-oxo-6-deoxy-D-glucose <=> dTDP-4-dehydro-beta-L-rhamnose (R06514, EC 5.1.3.13). Catalysed by dTDP-4-dehydrorhamnose 3,5-epimerase: rfbC (LMOSLCC2482_1125).
4) dTDP-4-dehydro-beta-L-rhamnose => dTDP-L-rhamnose. dTDP-L-rhamnose + NADP+ <=> dTDP-4-dehydro-beta-L-rhamnose + NADPH + H+ (R02777, EC 1.1.1.133). Catalysed by dTDP-4-dehydrorhamnose reductase: rfbD (LMOSLCC2482_1128).

## Further reactions
  D-Glucose 1-phosphate <=> D-Glucose 6-phosphate (R08639, EC 5.4.2.2). Catalysed by phosphoglucomutase: LMOSLCC2482_2478.
  1D-myo-Inositol 3-phosphate => myo-Inositol. 1D-myo-Inositol 3-phosphate + H2O <=> myo-Inositol + Orthophosphate (R01187, EC 3.1.3.25). Catalysed by myo-inositol-1(or 4)-monophosphatase: LMOSLCC2482_1109.
  D-Glucose => D-Glucose 6-phosphate. ATP + D-Glucose <=> ADP + D-Glucose 6-phosphate (R00299, EC 2.7.1.2). Catalysed by glucokinase: glcK (LMOSLCC2482_1391).

The pathway described above: Streptomycin biosynthesis - Listeria monocytogenes serotype 7 SLCC2482
KEGG pathway lmz00521
Class: Metabolism > Biosynthesis of other secondary metabolites

Streptomycin is an aminocyclitol-aminoglycoside antibiotic produced by Streptomyces griseus. Streptomycin consists of aminocyclitol (streptidine), 6-deoxyhexose (streptose), and N-methyl-L-glucosamine moieties, which are formed by independent biosynthetic pathways. All of the moieties are derived from D-glucose. The streptidine moiety is synthesized via myo-inositol, which is then oxidized at C-1 and transaminated to give scyllo-inosamine. After phosphorylation, the compound is transamidinated by arginine. The same procedure is repeated at the C-3 position. The streptose moiety is made from D-glucose via a dTDP-glucose pathway. The exact biosynthetic route for the N-methyl-L-glucosamine moiety is unknown, though the biosynthetic gene cluster have been proposed.

## Modules complete in this genome
  dTDP-L-Rha biosynthesis, Glc-1P => dTDP-L-Rha (M00793)
